One subsystem of GCA_014131695.1 (dienerlab/2026_strain_course), a genome-scale metabolic model of an organism or community that the file does not name: 28 reactions and 14 genes.

reaction | equation | compartment | EC | gene rule | PMID
Ethanol:NAD+ oxidoreductase | NAD + Ethanol <-> H+ + NADH + Acetaldehyde | cytosol | 1.1.1.1 | CP036346_1_1052 or CP036346_1_2607 | -
(2R,3S)-3-methylmalate:NAD+ oxidoreductase | NAD + D-erythro-3-Methylmalate -> CO2 + NADH + 2-Oxobutyrate | cytosol | 1.1.1.85 | CP036346_1_2779 | -
Glycerol:NAD+ oxidoreductase | NAD + Glycerol <-> H+ + NADH + D-Glyceraldehyde | cytosol | 1.1.1.1 | CP036346_1_1052 or CP036346_1_1631 or CP036346_1_1653 or CP036346_1_1708 or CP036346_1_2367 or CP036346_1_2369 or CP036346_1_2607 or CP036346_1_593 or CP036346_1_594 or CP036346_1_595 | -
acetyl-CoA:3-methyl-2-oxobutanoate C-acetyltransferase (thioester-hydrolysing, carboxymethyl-forming) | H2O + Acetyl-CoA + 3-Methyl-2-oxobutanoate -> H+ + CoA + 2-Isopropylmalate | cytosol | 2.3.3.13 | CP036346_1_2784 | -
2-Isopropylmalate hydro-lyase | 2-Isopropylmalate <-> H2O + 2-Isopropylmaleate | cytosol | 4.2.1.33 | CP036346_1_2780 and CP036346_1_2781 | -
3-Isopropylmalate hydro-lyase | 3-Isopropylmalate <-> H2O + 2-Isopropylmaleate | cytosol | 4.2.1.33 | CP036346_1_2780 and CP036346_1_2781 | -
3-isopropylmalate dehydratase | 2-Isopropylmalate <-> 3-Isopropylmalate | cytosol | 4.2.1.33 | CP036346_1_2780 and CP036346_1_2781 | -
3-Isopropylmalate:NAD+ oxidoreductase | NAD + 3-Isopropylmalate <-> H+ + NADH + 2-isopropyl-3-oxosuccinate | cytosol | 1.1.1.85 | CP036346_1_2779 | -
2-Oxo-4-methyl-3-carboxypentanoate decarboxylation | H+ + 2-isopropyl-3-oxosuccinate -> CO2 + 4MOP | cytosol | 1.1.1.85 | - | -
4-Methyl-2-oxopentanoate decarboxylase | H+ + 4MOP -> CO2 + 3-Methylbutanal | cytosol | 4.1.1.72 | - | -
3-Methylbutanol:NAD(P) oxidoreductase | NAD + Isoamyl alcohol <-> H+ + NADH + 3-Methylbutanal | cytosol | 1.1.1.1 | CP036346_1_1052 or CP036346_1_2607 | -
3-isopropylmalate dehydrogenase | NAD + 3-Isopropylmalate -> CO2 + NADH + 4MOP | cytosol | 1.1.1.85 | CP036346_1_2779 | -
Retinol:NAD+ oxidoreductase | NAD + Retinol <-> H+ + NADH + Retinal | cytosol | 1.1.1.1 | CP036346_1_1052 or CP036346_1_2607 | -
(R)-Mevalonate:NAD+ oxidoreductase | NADH + Mevaldate -> NAD + Mevalonic acid | cytosol | 1.1.1.1 | CP036346_1_1052 or CP036346_1_2607 | -
Propane-1,3-diol:NAD+ 1-oxidoreductase | H+ + NADH + Propanal <-> NAD + Optal | cytosol | 1.1.1.1 | CP036346_1_1052 or CP036346_1_2607 | -
Phenylethylalcohol:NAD+ oxidoreductase | NAD + 2-phenylethanol <-> H+ + NADH + alpha-Tolualdehyde | cytosol | 1.1.1.1 | CP036346_1_1052 or CP036346_1_2607 | -
(3S)-3-Methyl-2-oxopentanoate carboxy-lyase | H+ + 3MOP -> CO2 + 2-Methylbutanal | cytosol | 4.1.1.72 | - | -
4-Hydroxyphenylethanol:NAD+ oxidoreductase | NAD + Tyrosol <-> H+ + NADH + 4-Hydroxyphenylacetaldehyde | cytosol | 1.1.1.1 | CP036346_1_1052 or CP036346_1_2607 | -
rxn03282 | NAD + 5beta-Cholestane-3alpha,7alpha,26-triol <-> H+ + NADH + 3alpha,7alpha-Dihydroxy-5beta-cholestan-26-al | cytosol | 1.1.1.1 | CP036346_1_1052 or CP036346_1_2607 | -
3,4-Dihydroxyphenylethyleneglycol:NAD+ oxidoreductase | NAD + 3,4-Dihydroxyphenylethyleneglycol <-> H+ + NADH + 3,4-Dihydroxymandelaldehyde | cytosol | 1.1.1.1 | CP036346_1_1052 or CP036346_1_2607 | -
1-hydroxymethylnaphthalene:NAD+ oxidoreductase | NAD + 1-Naphthalenemethanol <-> H+ + NADH + 1-Naphthaldehyde | cytosol | 1.1.1.1 | CP036346_1_1052 or CP036346_1_2607 | -
(2-naphthyl)methanol:NAD+ oxidoreductase | NAD + (2-Naphthyl)methanol <-> H+ + NADH + 2-Naphthaldehyde | cytosol | 1.1.1.1 | CP036346_1_1052 or CP036346_1_2607 | -
Trichloroethanol:NAD+ oxidoreductase | H+ + NADH + Chloral hydrate -> H2O + NAD + Trichloroethanol | cytosol | 1.1.1.1 | CP036346_1_1052 or CP036346_1_2607 | -
alcophosphamide:NAD+ oxidoreductase | H+ + NADH + Aldophosphamide <-> NAD + Alcophosphamide | cytosol | 1.1.1.1 | CP036346_1_1052 or CP036346_1_2607 | -
2-phenyl-1,3-propanediol monocarbamate:NAD+ oxidoreductase | NAD + 2-Phenyl-1,3-propanediol monocarbamate <-> H+ + NADH + 3-Carbamoyl-2-phenylpropionaldehyde | cytosol | 1.1.1.1 | CP036346_1_1052 or CP036346_1_2607 | -
4-hydroxy-5-phenyltetrahydro-1,3-oxazin-2-one:NAD+ oxidoreductase | NAD + 4-Hydroxy-5-phenyltetrahydro-1,3-oxazin-2-one <-> H+ + NADH + 5-Phenyl-1,3-oxazinane-2,4-dione | cytosol | 1.1.1.1 | CP036346_1_1052 or CP036346_1_2607 | -
trans-3-Chloro-2-propene-1-ol:NAD+ oxidoreductase | NAD + trans-3-Chloro-2-propene-1-ol <-> H+ + NADH + 3-Chloroallyl aldehyde | cytosol | 1.1.1.1 | CP036346_1_1052 or CP036346_1_2607 | -
cis-3-Chloro-2-propene-1-ol:NAD+ oxidoreductase | NAD + cis-3-Chloro-2-propene-1-ol <-> H+ + NADH + cis-3-Chloroallyl aldehyde | cytosol | 1.1.1.1 | CP036346_1_1052 or CP036346_1_2607 | -

Subsystem: 3-methylbutanol biosynthesis (engineered)